Cardiolipin Biosynthesis CL(12:0/18:0/i-24:0/a-25:0) (SMP0265626)

Organism: Mus musculus
Category: Metabolite Pathway / Metabolic

Summary:
Cardiolipin (CL) is an important component of the inner mitochondrial membrane where it constitutes about 20% of the total lipid composition. It is essential for the optimal function of numerous enzymes that are involved in mitochondrial energy metabolism (Wikipedia). Cardiolipin biosynthesis occurs mainly in the mitochondria, but there also exists an alternative synthesis route for CDP-diacylglycerol that takes place in the endoplasmic reticulum. This second route may supplement this pathway. All membrane-localized enzymes are coloured dark green in the image. First, dihydroxyacetone phosphate (or glycerone phosphate) from glycolysis is used by the cytosolic enzyme glycerol-3-phosphate dehydrogenase [NAD(+)] to synthesize sn-glycerol 3-phosphate. Second, the mitochondrial outer membrane enzyme glycerol-3-phosphate acyltransferase esterifies an acyl-group to the sn-1 position of sn-glycerol 3-phosphate to form 1-acyl-sn-glycerol 3-phosphate (lysophosphatidic acid or LPA). Third, the enzyme 1-acyl-sn-glycerol-3-phosphate acyltransferase converts LPA into phosphatidic acid (PA or 1,2-diacyl-sn-glycerol 3-phosphate) by esterifying an acyl-group to the sn-2 position of the glycerol backbone. PA is then transferred to the inner mitochondrial membrane to continue cardiolipin synthesis. Fourth, magnesium-dependent phosphatidate cytidylyltransferase catalyzes the conversion of PA into CDP-diacylglycerol. Fifth, CDP-diacylglycerol--glycerol-3-phosphate 3-phosphatidyltransferase synthesizes phosphatidylglycerophosphate (PGP). Sixth, phosphatidylglycerophosphatase and protein-tyrosine phosphatase dephosphorylates PGP to form phosphatidylglycerol (PG). Last, cardiolipin synthase catalyzes the synthesis of cardiolipin by transferring a phosphatidyl group from a second CDP-diacylglycerol to PG. It requires a divalent metal cation cofactor.

References:
PMID 3027100, PMID 3755721, PMID 3015943, PMID 1721057, PMID 16682971, PMID 16141072